EMBL GEMs Clostridium saccharolyticum WM1: Amino Acid Metabolism
Organism: Clostridium saccharolyticum WM1
5 reactions and 5 genes.
The model file names no subsystems; reactions are grouped by the subsystem or pathway that their identifiers have in BiGG, VMH, KEGG or MetaCyc, so a group may be only a fragment of its pathway.

1. Carboxyspermidine dehydrogenase, EC 1.5.1.43
   L-Aspartate 4-semialdehyde + H+ + Nicotinamide adenine dinucleotide phosphate - reduced + Putrescine => H2O + Nicotinamide adenine dinucleotide phosphate + Carboxyspermidine  (cytosol)
   Genes: WP_013271111.1

2. Carboxynorspermidine decarboxylase, EC 4.1.1.96
   H+ + Carboxyspermidine => CO2 + Spermidine  (cytosol)
   Genes: WP_013271112.1

3. Pyridoxal-5-phosphate synthase
   Glyceraldehyde 3-phosphate + L-Glutamine + Alpha-D-Ribose 5-phosphate => L-Glutamate + H+ + 3 H2O + Phosphate + Pyridoxal 5'-phosphate  (cytosol)
   Genes: WP_013273958.1 and WP_041708687.1

4. Ornithine transacetylase, EC 2.3.1.35
   N2-Acetyl-L-ornithine + L-Glutamate <=> N-Acetyl-L-glutamate + Ornithine  (cytosol)
   Genes: WP_013273884.1

5. Phosphoserine:homoserine phosphotransferase
   L-Homoserine + O-Phospho-L-serine => O-Phospho-L-homoserine + L-Serine  (cytosol)

Genes: WP_013271112.1, WP_013271111.1, WP_013273884.1, WP_013273958.1, WP_041708687.1